Biosynthesis of nucleotide sugars - Corynebacterium ramonii FRC0011
KEGG pathway cus01250
Organism: Corynebacterium ramonii FRC0011 (Prokaryotes > Bacteria > Actinomycetota > Corynebacterium)
The steps and any description are KEGG's general ones. This genome's genes are matched to them by orthology.
Class: Pathway map

UDP-MurNAc biosynthesis, Fru-6P => UDP-MurNAc (module M00995, complete in this genome):
1) D-Fructose 6-phosphate => D-Glucosamine 6-phosphate. L-Glutamine + D-Fructose 6-phosphate <=> L-Glutamate + D-Glucosamine 6-phosphate (R00768, EC 2.6.1.16). Catalysed by glutamine---fructose-6-phosphate transaminase (isomerizing): glmS (CulFRC11_1586).
2) D-Glucosamine 6-phosphate => alpha-D-Glucosamine 1-phosphate. alpha-D-Glucosamine 1-phosphate <=> D-Glucosamine 6-phosphate (R02060, EC 5.4.2.10). Catalysed by phosphoglucosamine mutase: glmM (CulFRC11_0456).
3) alpha-D-Glucosamine 1-phosphate => N-Acetyl-alpha-D-glucosamine 1-phosphate. Acetyl-CoA + alpha-D-Glucosamine 1-phosphate <=> CoA + N-Acetyl-alpha-D-glucosamine 1-phosphate (R05332, EC 2.3.1.157). Catalysed by bifunctional UDP-N-acetylglucosamine pyrophosphorylase / glucosamine-1-phosphate N-acetyltransferase: glmU (CulFRC11_0753).
4) N-Acetyl-alpha-D-glucosamine 1-phosphate => UDP-N-acetyl-alpha-D-glucosamine. UTP + N-Acetyl-alpha-D-glucosamine 1-phosphate <=> Diphosphate + UDP-N-acetyl-alpha-D-glucosamine (R00416, EC 2.7.7.23). Catalysed by bifunctional UDP-N-acetylglucosamine pyrophosphorylase / glucosamine-1-phosphate N-acetyltransferase: glmU.
5) UDP-N-acetyl-alpha-D-glucosamine => UDP-N-acetyl-3-(1-carboxyvinyl)-D-glucosamine. Phosphoenolpyruvate + UDP-N-acetyl-alpha-D-glucosamine <=> UDP-N-acetyl-3-(1-carboxyvinyl)-D-glucosamine + Orthophosphate (R00660, EC 2.5.1.7). Catalysed by UDP-N-acetylglucosamine 1-carboxyvinyltransferase: murA (CulFRC11_1775).
6) UDP-N-acetyl-3-(1-carboxyvinyl)-D-glucosamine => UDP-N-acetylmuramate. UDP-N-acetylmuramate + NAD+ <=> UDP-N-acetyl-3-(1-carboxyvinyl)-D-glucosamine + NADH + H+ (R03191, EC 1.3.1.98). Catalysed by UDP-N-acetylmuramate dehydrogenase: murB (CulFRC11_0297). Alternatively: UDP-N-acetylmuramate + NADP+ <=> UDP-N-acetyl-3-(1-carboxyvinyl)-D-glucosamine + NADPH + H+ (R03192, EC 1.3.1.98). Catalysed by UDP-N-acetylmuramate dehydrogenase: murB.

UDP-Glc biosynthesis, Glc => UDP-Glc (module M00549, complete in this genome):
1) alpha-D-Glucose => alpha-D-Glucose 6-phosphate. ATP + alpha-D-Glucose <=> ADP + alpha-D-Glucose 6-phosphate (R01786, EC 2.7.1.2). Catalysed by glucokinase: glk (CulFRC11_1507), nanK (CulFRC11_2164). Alternatively: Polyphosphate + alpha-D-Glucose <=> Polyphosphate + alpha-D-Glucose 6-phosphate (R02189, EC 2.7.1.63). Catalysed by polyphosphate glucokinase: ppgK (CulFRC11_1291).
2) alpha-D-Glucose 6-phosphate => D-Glucose 1-phosphate. D-Glucose 1-phosphate <=> alpha-D-Glucose 6-phosphate (R00959, EC 5.4.2.2). Catalysed by phosphoglucomutase: pgm (CulFRC11_1767).
3) D-Glucose 1-phosphate => UDP-glucose. UTP + D-Glucose 1-phosphate <=> Diphosphate + UDP-glucose (R00289, EC 2.7.7.9). Catalysed by UTP--glucose-1-phosphate uridylyltransferase: galU (CulFRC11_0715).

dTDP-L-Rha biosynthesis, Glc-1P => dTDP-L-Rha (module M00793, complete in this genome):
1) D-Glucose 1-phosphate => dTDP-glucose. dTTP + D-Glucose 1-phosphate <=> Diphosphate + dTDP-glucose (R02328, EC 2.7.7.24). Catalysed by glucose-1-phosphate thymidylyltransferase: rfbA (CulFRC11_0275).
2) dTDP-glucose => dTDP-4-oxo-6-deoxy-D-glucose. dTDP-glucose <=> dTDP-4-oxo-6-deoxy-D-glucose + H2O (R06513, EC 4.2.1.46). Catalysed by dTDP-glucose 4,6-dehydratase: rmlB (CulFRC11_0277).
3) dTDP-4-oxo-6-deoxy-D-glucose <=> dTDP-4-dehydro-beta-L-rhamnose (R06514, EC 5.1.3.13). Catalysed by dTDP-4-dehydrorhamnose 3,5-epimerase/reductase: rmlD (CulFRC11_0276).
4) dTDP-4-dehydro-beta-L-rhamnose => dTDP-L-rhamnose. dTDP-L-rhamnose + NADP+ <=> dTDP-4-dehydro-beta-L-rhamnose + NADPH + H+ (R02777, EC 1.1.1.133). Catalysed by dTDP-4-dehydrorhamnose 3,5-epimerase/reductase: rmlD.

GDP-Man biosynthesis, Fru-6P => GDP-Man (module M01000, complete in this genome):
1) D-Fructose 6-phosphate <=> D-Mannose 6-phosphate. D-Mannose 6-phosphate <=> D-Fructose 6-phosphate (R00772, EC 5.3.1.8). Catalysed by mannose-6-phosphate isomerase: manA (CulFRC11_0563).
2) D-Mannose 6-phosphate <=> D-Mannose 1-phosphate (R01818, EC 5.4.2.8). Catalysed by phosphomannomutase: pmmC (CulFRC11_0215), manB1 (CulFRC11_0522), manB2 (CulFRC11_0561).
3) D-Mannose 1-phosphate => GDP-mannose. GTP + D-Mannose 1-phosphate <=> Diphosphate + GDP-mannose (R00885, EC 2.7.7.13). Catalysed by mannose-1-phosphate guanylyltransferase: manC (CulFRC11_0557).

UDP-Gal biosynthesis, Gal => UDP-Gal (module M00554, complete in this genome):
1) alpha-D-Galactose => alpha-D-Galactose 1-phosphate. ATP + alpha-D-Galactose <=> ADP + alpha-D-Galactose 1-phosphate (R01092, EC 2.7.1.6). Catalysed by galactokinase: galK (CulFRC11_0864), CulFRC11_1561.
2) alpha-D-Galactose 1-phosphate => UDP-alpha-D-galactose. UDP-glucose + alpha-D-Galactose 1-phosphate <=> D-Glucose 1-phosphate + UDP-alpha-D-galactose (R00955, EC 2.7.7.12). Catalysed by UDPglucose--hexose-1-phosphate uridylyltransferase: galT (CulFRC11_0863).

UDP-Galf biosynthesis, UDP-Glc => UDP-Galf (module M01004, complete in this genome):
1) UDP-glucose <=> UDP-alpha-D-galactose (R00291, EC 5.1.3.2). Catalysed by UDP-glucose 4-epimerase: galE (CulFRC11_1301).
2) UDP-alpha-D-galactose <=> UDP-alpha-D-galactofuranose (R00505, EC 5.4.99.9). Catalysed by UDP-galactopyranose mutase: glf (CulFRC11_2071).

Further reactions:
UDP-glucose => UDP-glucuronate. UDP-glucose + H2O + 2 NAD+ <=> UDP-glucuronate + 2 NADH + 2 H+ (R00286, EC 1.1.1.22). Catalysed by UDPglucose 6-dehydrogenase: udgA (CulFRC11_2027).
D-Glucose 1-phosphate => ADP-glucose. ATP + D-Glucose 1-phosphate <=> Diphosphate + ADP-glucose (R00948, EC 2.7.7.27). Catalysed by glucose-1-phosphate adenylyltransferase: glgC (CulFRC11_0842).
alpha-D-Glucose 6-phosphate <=> D-Fructose 6-phosphate (R13199, EC 5.3.1.9). Catalysed by glucose-6-phosphate isomerase: pgi (CulFRC11_0687).
UDP-L-arabinose <=> UDP-L-arabinofuranose (R09009, EC 5.4.99.9). Catalysed by UDP-galactopyranose mutase: glf.

Modules complete in this genome:
UDP-Glc biosynthesis, Glc => UDP-Glc (M00549)
UDP-Gal biosynthesis, Gal => UDP-Gal (M00554)
dTDP-L-Rha biosynthesis, Glc-1P => dTDP-L-Rha (M00793)
UDP-GlcNAc biosynthesis, prokaryotes, Fru-6P => UDP-GlcNAc (M00909)
UDP-MurNAc biosynthesis, Fru-6P => UDP-MurNAc (M00995)
UDP-Galf biosynthesis, UDP-Glc => UDP-Galf (M01004)
GDP-Man biosynthesis, Fru-6P => GDP-Man (M01000)
